Transport, chloroplast in an organism or community that the file does not name
Subsystem of C_reinhardtii_iCre1355_auto (ankueken/network_reduction_by_balanced_complexes), a genome-scale metabolic model of an organism or community that the file does not name. It holds 164 reactions.
The model file names no subsystems; reactions are grouped by the subsystem or pathway that their identifiers have in BiGG, VMH, KEGG or MetaCyc, so a group may be only a fragment of its pathway.

1. CoA transporter, chloroplast
   CoA [cytosol] => CoA [chloroplast]

2. FADH2 transport, chloroplast
   FADH2 [cytosol] => FADH2 [chloroplast]

3. FAD transport by free diffusion, chloroplast
   FAD [cytosol] => FAD [chloroplast]

4. H2O transport, chloroplast
   H2O [chloroplast] => H2O [cytosol]

5. Na+/H+ antiporter, chloroplast
   H+ [chloroplast] + Sodium [cytosol] => H+ [cytosol] + Sodium [chloroplast]

6. Voltage-sensitive Na+ channel, chloroplast
   Sodium [cytosol] => Sodium [chloroplast]

7. Nadh transport, chloroplast
   NADH [cytosol] => NADH [chloroplast]

8. NADP transport  by free diffusion, chloroplast
   NADP+ [cytosol] => NADP+ [chloroplast]

9. Ammonia transport, chloroplast
   H+ [cytosol] + Ammonium [cytosol] => H+ [chloroplast] + Ammonium [chloroplast]

10. O2 transport (diffusion), chloroplast
   O2 [cytosol] => O2 [chloroplast]

11. Efflux pump for O-acetylserine, chloroplast
   O-Acetyl-L-serine [chloroplast] => O-Acetyl-L-serine [cytosol]

12. ADP/ATP transporter, chloroplast
   ADP C10H12N5O10P2 [cytosol] + ATP C10H12N5O13P3 [chloroplast] + 3 H+ [cytosol] => ADP C10H12N5O10P2 [chloroplast] + ATP C10H12N5O13P3 [cytosol] + 3 H+ [chloroplast]

13. CO2 chloroplast transport
   CO2 [cytosol] => CO2 [chloroplast]

14. Fructose-6-phosphate transport via hexose-phosphate translocator, chloroplast
   Beta-D-Fructose 6-phosphate [chloroplast] + Phosphate [cytosol] => Beta-D-Fructose 6-phosphate [cytosol] + Phosphate [chloroplast]

15. Beta-fructose 6-phosphate transport, chloroplast
   Beta-D-Fructose 6-phosphate [chloroplast] => Beta-D-Fructose 6-phosphate [cytosol]

16. Formate transport out via proton symport, chloroplast
   Formate [chloroplast] + H+ [chloroplast] => Formate [cytosol] + H+ [cytosol]

17. Glutamate:Na+ symporter, chloroplast
   L-Glutamate [chloroplast] + Sodium [chloroplast] => L-Glutamate [cytosol] + Sodium [cytosol]

18. Amino acid transporter (glu-L), chloroplast
   L-Glutamate [chloroplast] + H+ [chloroplast] => L-Glutamate [cytosol] + H+ [cytosol]

19. Glycerol 3-phosphate transport (chloroplast)
   Glycerol 3-phosphate [chloroplast] => Glycerol 3-phosphate [cytosol]

20. Hco3 transport, chloroplast
   H+ [cytosol] + Bicarbonate [cytosol] => H+ [chloroplast] + Bicarbonate [chloroplast]

21. Na+-translocating F-type ATPase, chloroplast, EC 3.6.3.15, 3.6.3.7
   ATP C10H12N5O13P3 [chloroplast] + H2O [chloroplast] + Sodium [chloroplast] => ADP C10H12N5O10P2 [chloroplast] + H+ [chloroplast] + Sodium [cytosol] + Phosphate [chloroplast]

22. NADPH transport
   NADPH [chloroplast] => NADPH [cytosol]

23. Nad transport, chloroplast
   NAD+ [cytosol] => NAD+ [chloroplast]

24. Phosphoenolpyruvate:Pi antiporter, chloroplast
   Phosphoenolpyruvate [cytosol] + Phosphate [chloroplast] => Phosphoenolpyruvate [chloroplast] + Phosphate [cytosol]

25. Pi:Na+ symporter, chloroplast
   Sodium [chloroplast] + Phosphate [chloroplast] => Sodium [cytosol] + Phosphate [cytosol]

26. PPI chloroplast transport
   H+ [chloroplast] + Diphosphate [chloroplast] => Diphosphate [cytosol]

27. Thiosulfate porter, chloroplast, EC 3.6.3.25
   ATP C10H12N5O13P3 [cytosol] + H2O [cytosol] + Thiosulfate [cytosol] => ADP C10H12N5O10P2 [cytosol] + H+ [cytosol] + Phosphate [cytosol] + Thiosulfate [chloroplast]

28. CoA transporter, chloroplast
   CoA [chloroplast] => CoA [cytosol]

29. FADH2 transport, chloroplast
   FADH2 [chloroplast] => FADH2 [cytosol]

30. FAD transport by free diffusion, chloroplast
   FAD [chloroplast] => FAD [cytosol]

31. Na+/H+ antiporter, chloroplast
   H+ [cytosol] + Sodium [chloroplast] => H+ [chloroplast] + Sodium [cytosol]

32. Voltage-sensitive Na+ channel, chloroplast
   Sodium [chloroplast] => Sodium [cytosol]

33. Nadh transport, chloroplast
   NADH [chloroplast] => NADH [cytosol]

34. NADP transport  by free diffusion, chloroplast
   NADP+ [chloroplast] => NADP+ [cytosol]

35. Ammonia transport, chloroplast
   H+ [chloroplast] + Ammonium [chloroplast] => H+ [cytosol] + Ammonium [cytosol]

36. O2 transport (diffusion), chloroplast
   O2 [chloroplast] => O2 [cytosol]

37. 1-Aminocyclopropane-1-carboxylate transport, chloroplast
   1-Aminocyclopropane-1-carboxylate [cytosol] => 1-Aminocyclopropane-1-carboxylate [chloroplast]

38. 1-Aminocyclopropane-1-carboxylate transport, chloroplast
   1-Aminocyclopropane-1-carboxylate [chloroplast] => 1-Aminocyclopropane-1-carboxylate [cytosol]

39. 3-Carboxy-3-hydroxy-4-methylpentanoate transport, chloroplast
   3-Carboxy-3-hydroxy-4-methylpentanoate [cytosol] => 3-Carboxy-3-hydroxy-4-methylpentanoate [chloroplast]

40. 3-Carboxy-3-hydroxy-4-methylpentanoate transport, chloroplast
   3-Carboxy-3-hydroxy-4-methylpentanoate [chloroplast] => 3-Carboxy-3-hydroxy-4-methylpentanoate [cytosol]

41. 3-Methyl-2-oxobutanoate transport, chloroplast
   3-Methyl-2-oxobutanoate [cytosol] => 3-Methyl-2-oxobutanoate [chloroplast]

42. 3-Methyl-2-oxobutanoate transport, chloroplast
   3-Methyl-2-oxobutanoate [chloroplast] => 3-Methyl-2-oxobutanoate [cytosol]

43. 3-Phospho-D-glycerate transport via triose phosphate translocator (from chloroplast)
   3-Phospho-D-glycerate [cytosol] + Phosphate [chloroplast] => 3-Phospho-D-glycerate [chloroplast] + Phosphate [cytosol]

44. 3-Phospho-D-glycerate transport via triose phosphate translocator (from chloroplast)
   3-Phospho-D-glycerate [chloroplast] + Phosphate [cytosol] => 3-Phospho-D-glycerate [cytosol] + Phosphate [chloroplast]

45. 4-aminobutanoate transport via diffusion, chloroplast
   4-Aminobutanoate [cytosol] => 4-Aminobutanoate [chloroplast]

46. 4-aminobutanoate transport via diffusion, chloroplast
   4-Aminobutanoate [chloroplast] => 4-Aminobutanoate [cytosol]

47. Gamma-aminobutyric acid permease, chloroplast
   4-Aminobutanoate [cytosol] + H+ [cytosol] => 4-Aminobutanoate [chloroplast] + H+ [chloroplast]

48. Glutamate:gamma-aminobutyrate antiporter, chloroplast irreversible
   4-Aminobutanoate [cytosol] + L-Glutamate [chloroplast] => 4-Aminobutanoate [chloroplast] + L-Glutamate [cytosol]

49. 6-phospho-D-glucono-1,5-lactone transport via diffusion, chloroplast
   6-phospho-D-glucono-1,5-lactone [cytosol] => 6-phospho-D-glucono-1,5-lactone [chloroplast]

50. 6-phospho-D-glucono-1,5-lactone transport via diffusion, chloroplast
   6-phospho-D-glucono-1,5-lactone [chloroplast] => 6-phospho-D-glucono-1,5-lactone [cytosol]

51. Acetyl-CoA:CoA antiporter, chloroplast
   Acetyl-CoA [cytosol] + CoA [chloroplast] => Acetyl-CoA [chloroplast] + CoA [cytosol]

52. Acetyl-CoA:CoA antiporter, chloroplast
   Acetyl-CoA [chloroplast] + CoA [cytosol] => Acetyl-CoA [cytosol] + CoA [chloroplast]

53. Acetate transport, chloroplast
   Acetate [cytosol] => Acetate [chloroplast]

54. Acetate transport, chloroplast
   Acetate [chloroplast] => Acetate [cytosol]

55. 2-oxoglutarate transport to chloroplast by sodium-ion symport
   2-Oxoglutarate [cytosol] + Sodium [cytosol] => 2-Oxoglutarate [chloroplast] + Sodium [chloroplast]

56. 2-oxoglutarate transport to chloroplast by sodium-ion symport
   2-Oxoglutarate [chloroplast] + Sodium [chloroplast] => 2-Oxoglutarate [cytosol] + Sodium [cytosol]

57. AKG/malate antiport
   2-Oxoglutarate [cytosol] + L-Malate [chloroplast] => 2-Oxoglutarate [chloroplast] + L-Malate [cytosol]

58. AKG/malate antiport
   2-Oxoglutarate [chloroplast] + L-Malate [cytosol] => 2-Oxoglutarate [cytosol] + L-Malate [chloroplast]

59. Malate/oxaloacetate shuttle, chloroplast
   L-Malate [chloroplast] + Oxaloacetate [cytosol] => L-Malate [cytosol] + Oxaloacetate [chloroplast]

60. L-malate transport to chloroplast by sodium-ion symport
   L-Malate [cytosol] + Sodium [cytosol] => L-Malate [chloroplast] + Sodium [chloroplast]

61. L-malate transport to chloroplast by sodium-ion symport
   L-Malate [chloroplast] + Sodium [chloroplast] => L-Malate [cytosol] + Sodium [cytosol]

62. Malate/glutamate antiport
   L-Glutamate [chloroplast] + L-Malate [cytosol] => L-Glutamate [cytosol] + L-Malate [chloroplast]

63. S-Adenosyl-L-methionine reversible transport, chloroplast
   S-Adenosyl-L-homocysteine [cytosol] + S-Adenosyl-L-methionine [chloroplast] => S-Adenosyl-L-homocysteine [chloroplast] + S-Adenosyl-L-methionine [cytosol]

64. S-Adenosyl-L-methionine reversible transport, chloroplast
   S-Adenosyl-L-homocysteine [chloroplast] + S-Adenosyl-L-methionine [cytosol] => S-Adenosyl-L-homocysteine [cytosol] + S-Adenosyl-L-methionine [chloroplast]

65. Aspartate:Na+ symporter, chloroplast
   L-Aspartate [cytosol] + Sodium [cytosol] => L-Aspartate [chloroplast] + Sodium [chloroplast]

66. Aspartate:Na+ symporter, chloroplast
   L-Aspartate [chloroplast] + Sodium [chloroplast] => L-Aspartate [cytosol] + Sodium [cytosol]

67. Amino acid transporter (asp-L), chloroplast
   L-Aspartate [cytosol] + H+ [cytosol] => L-Aspartate [chloroplast] + H+ [chloroplast]

68. Amino acid transporter (asp-L), chloroplast
   L-Aspartate [chloroplast] + H+ [chloroplast] => L-Aspartate [cytosol] + H+ [cytosol]

69. Aspartate semialdehyde transport, chloroplast
   L-Aspartate 4-semialdehyde [cytosol] => L-Aspartate 4-semialdehyde [chloroplast]

70. Aspartate semialdehyde transport, chloroplast
   L-Aspartate 4-semialdehyde [chloroplast] => L-Aspartate 4-semialdehyde [cytosol]

71. CMP transport via diffusion, chloroplast
   CMP C9H12N3O8P [cytosol] => CMP C9H12N3O8P [chloroplast]

72. CMP transport via diffusion, chloroplast
   CMP C9H12N3O8P [chloroplast] => CMP C9H12N3O8P [cytosol]

73. CTP transport via diffusion, chloroplast
   CTP C9H12N3O14P3 [cytosol] => CTP C9H12N3O14P3 [chloroplast]

74. CTP transport via diffusion, chloroplast
   CTP C9H12N3O14P3 [chloroplast] => CTP C9H12N3O14P3 [cytosol]

75. Cysteine transport, chloroplast
   L-Cysteine [cytosol] => L-Cysteine [chloroplast]

76. Cysteine transport, chloroplast
   L-Cysteine [chloroplast] => L-Cysteine [cytosol]

77. Dihydroxyacetone phosphate transport via triose-phosphate translocator (from chloroplast)
   Dihydroxyacetone phosphate [cytosol] + Phosphate [chloroplast] => Dihydroxyacetone phosphate [chloroplast] + Phosphate [cytosol]

78. Dihydroxyacetone phosphate transport via triose-phosphate translocator (from chloroplast)
   Dihydroxyacetone phosphate [chloroplast] + Phosphate [cytosol] => Dihydroxyacetone phosphate [cytosol] + Phosphate [chloroplast]

79. Dimethylallyl-diphosphate transport
   Dimethylallyl diphosphate [chloroplast] => Dimethylallyl diphosphate [cytosol]

80. Dimethylallyl-diphosphate transport
   Dimethylallyl diphosphate [cytosol] => Dimethylallyl diphosphate [chloroplast]

81. Ethanol transport to chloroplast (diffusion)
   Ethanol [cytosol] => Ethanol [chloroplast]

82. Ethanol transport to chloroplast (diffusion)
   Ethanol [chloroplast] => Ethanol [cytosol]

83. Fatty acid transport (16:0)
   Hexadecanoate (n-C16:0) [chloroplast] => Hexadecanoate (n-C16:0) [cytosol]

84. Fatty acid transport (16:0)
   Hexadecanoate (n-C16:0) [cytosol] => Hexadecanoate (n-C16:0) [chloroplast]

85. Fatty acid transport (18:0)
   Octadecanoate (n-C18:0) [chloroplast] => Octadecanoate (n-C18:0) [cytosol]

86. Fatty acid transport (18:0)
   Octadecanoate (n-C18:0) [cytosol] => Octadecanoate (n-C18:0) [chloroplast]

87. Fatty acid transport (18:1(11Z))
   Octadecenoate (n-C18:1) [chloroplast] => Octadecenoate (n-C18:1) [cytosol]

88. Fatty acid transport (18:1(11Z))
   Octadecenoate (n-C18:1) [cytosol] => Octadecenoate (n-C18:1) [chloroplast]

89. Fatty acid transport (18:1(9Z))
   Octadecenoate (18:1(9Z)) [chloroplast] => Octadecenoate (18:1(9Z)) [cytosol]

90. Fatty acid transport (18:1(9Z))
   Octadecenoate (18:1(9Z)) [cytosol] => Octadecenoate (18:1(9Z)) [chloroplast]

91. Farnesyl pyrophosphate transport
   Farnesyl diphosphate [chloroplast] => Farnesyl diphosphate [cytosol]

92. Farnesyl pyrophosphate transport
   Farnesyl diphosphate [cytosol] => Farnesyl diphosphate [chloroplast]

93. Glucose 1-phosphate:pi antiporter, chloroplast
   D-Glucose 1-phosphate [cytosol] + Phosphate [chloroplast] => D-Glucose 1-phosphate [chloroplast] + Phosphate [cytosol]

94. Glucose 1-phosphate:pi antiporter, chloroplast
   D-Glucose 1-phosphate [chloroplast] + Phosphate [cytosol] => D-Glucose 1-phosphate [cytosol] + Phosphate [chloroplast]

95. Glyceraldehyde 3-phosphate transport via triose-phosphate translocator (from chloroplast)
   Glyceraldehyde 3-phosphate [cytosol] + Phosphate [chloroplast] => Glyceraldehyde 3-phosphate [chloroplast] + Phosphate [cytosol]

96. Glyceraldehyde 3-phosphate transport via triose-phosphate translocator (from chloroplast)
   Glyceraldehyde 3-phosphate [chloroplast] + Phosphate [cytosol] => Glyceraldehyde 3-phosphate [cytosol] + Phosphate [chloroplast]

97. Alpha-glucose 6-phosphate:pi antiporter, chloroplast
   Alpha-D-glucose 6 phosphate [cytosol] + Phosphate [chloroplast] => Alpha-D-glucose 6 phosphate [chloroplast] + Phosphate [cytosol]

98. Alpha-glucose 6-phosphate:pi antiporter, chloroplast
   Alpha-D-glucose 6 phosphate [chloroplast] + Phosphate [cytosol] => Alpha-D-glucose 6 phosphate [cytosol] + Phosphate [chloroplast]

99. Beta-glucose 6-phosphate:pi antiporter, chloroplast
   Beta D glucose 6 phosphate C6H11O9P [cytosol] + Phosphate [chloroplast] => Beta D glucose 6 phosphate C6H11O9P [chloroplast] + Phosphate [cytosol]

100. Beta-glucose 6-phosphate:pi antiporter, chloroplast
   Beta D glucose 6 phosphate C6H11O9P [chloroplast] + Phosphate [cytosol] => Beta D glucose 6 phosphate C6H11O9P [cytosol] + Phosphate [chloroplast]

101. Galactose:H+ symporter, chloroplast
   D-Galactose [cytosol] + H+ [cytosol] => D-Galactose [chloroplast] + H+ [chloroplast]

102. Galactose:H+ symporter, chloroplast
   D-Galactose [chloroplast] + H+ [chloroplast] => D-Galactose [cytosol] + H+ [cytosol]

103. Vacuolar amino acid transporter (gln-L), chloroplast
   L-Glutamine [cytosol] + H+ [cytosol] => L-Glutamine [chloroplast] + H+ [chloroplast]

104. Vacuolar amino acid transporter (gln-L), chloroplast
   L-Glutamine [chloroplast] + H+ [chloroplast] => L-Glutamine [cytosol] + H+ [cytosol]

105. Glycolate transport, chloroplast
   Glycolate C2H3O3 [cytosol] => Glycolate C2H3O3 [chloroplast]

106. Glycolate transport, chloroplast
   Glycolate C2H3O3 [chloroplast] => Glycolate C2H3O3 [cytosol]

107. Neutral amino acid transporter (gly), chloroplast
   Glycine [cytosol] + Sodium [cytosol] => Glycine [chloroplast] + Sodium [chloroplast]

108. Neutral amino acid transporter (gly), chloroplast
   Glycine [chloroplast] + Sodium [chloroplast] => Glycine [cytosol] + Sodium [cytosol]

109. Amino acid transporter (gly), chloroplast
   Glycine [cytosol] + H+ [cytosol] => Glycine [chloroplast] + H+ [chloroplast]

110. Amino acid transporter (gly), chloroplast
   Glycine [chloroplast] + H+ [chloroplast] => Glycine [cytosol] + H+ [cytosol]

111. Geranyl pyrophosphate transport
   Geranyl diphosphate [chloroplast] => Geranyl diphosphate [cytosol]

112. Geranyl pyrophosphate transport
   Geranyl diphosphate [cytosol] => Geranyl diphosphate [chloroplast]

113. Homocysteine transport, chloropalst
   L-Homocysteine [cytosol] => L-Homocysteine [chloroplast]

114. Homocysteine transport, chloropalst
   L-Homocysteine [chloroplast] => L-Homocysteine [cytosol]

115. Homogentisate transport
   Homogentisate C8H7O4 [cytosol] => Homogentisate C8H7O4 [chloroplast]

116. Homogentisate transport
   Homogentisate C8H7O4 [chloroplast] => Homogentisate C8H7O4 [cytosol]

117. Vacuolar amino acid transporter (ile-L), chloroplast
   H+ [cytosol] + L-Isoleucine [cytosol] => H+ [chloroplast] + L-Isoleucine [chloroplast]

118. Vacuolar amino acid transporter (ile-L), chloroplast
   H+ [chloroplast] + L-Isoleucine [chloroplast] => H+ [cytosol] + L-Isoleucine [cytosol]

119. Isopentenyl-diphosphate transport
   Isopentenyl diphosphate [chloroplast] => Isopentenyl diphosphate [cytosol]

120. Isopentenyl-diphosphate transport
   Isopentenyl diphosphate [cytosol] => Isopentenyl diphosphate [chloroplast]

121. Nitrite transport, chloroplast
   Nitrite [cytosol] => Nitrite [chloroplast]

122. Nitrite transport, chloroplast
   Nitrite [chloroplast] => Nitrite [cytosol]

123. Phenylalanine transport, chloroplast
   L-Phenylalanine [cytosol] => L-Phenylalanine [chloroplast]

124. Phenylalanine transport, chloroplast
   L-Phenylalanine [chloroplast] => L-Phenylalanine [cytosol]

125. Propanoate transport, chloroplast
   Propionate (n-C3:0) [cytosol] => Propionate (n-C3:0) [chloroplast]

126. Propanoate transport, chloroplast
   Propionate (n-C3:0) [chloroplast] => Propionate (n-C3:0) [cytosol]

127. Propanoyl-CoA transport, chloroplast
   Propanoyl-CoA [cytosol] => Propanoyl-CoA [chloroplast]

128. Propanoyl-CoA transport, chloroplast
   Propanoyl-CoA [chloroplast] => Propanoyl-CoA [cytosol]

129. Prephenate transport, chloroplast
   Prephenate [cytosol] => Prephenate [chloroplast]

130. Prephenate transport, chloroplast
   Prephenate [chloroplast] => Prephenate [cytosol]

131. Pyruvate transport by free diffusion, chloroplast
   Pyruvate [cytosol] => Pyruvate [chloroplast]

132. Pyruvate transport by free diffusion, chloroplast
   Pyruvate [chloroplast] => Pyruvate [cytosol]

133. Ribose 5-phosphate exchange, chloroplast
   Alpha-D-Ribose 5-phosphate [cytosol] => Alpha-D-Ribose 5-phosphate [chloroplast]

134. Ribose 5-phosphate exchange, chloroplast
   Alpha-D-Ribose 5-phosphate [chloroplast] => Alpha-D-Ribose 5-phosphate [cytosol]

135. Riboflavin transport, chloroplast
   Riboflavin C17H20N4O6 [cytosol] => Riboflavin C17H20N4O6 [chloroplast]

136. Riboflavin transport, chloroplast
   Riboflavin C17H20N4O6 [chloroplast] => Riboflavin C17H20N4O6 [cytosol]

137. Neutral amino acid transporter (ser-L), chloroplast
   Sodium [cytosol] + L-Serine [cytosol] => Sodium [chloroplast] + L-Serine [chloroplast]

138. Neutral amino acid transporter (ser-L), chloroplast
   Sodium [chloroplast] + L-Serine [chloroplast] => Sodium [cytosol] + L-Serine [cytosol]

139. Amino acid transporter (ser-L), chloroplast
   H+ [cytosol] + L-Serine [cytosol] => H+ [chloroplast] + L-Serine [chloroplast]

140. Amino acid transporter (ser-L), chloroplast
   H+ [chloroplast] + L-Serine [chloroplast] => H+ [cytosol] + L-Serine [cytosol]

141. Sulfolipid transport (18:1(11Z)/16:0)
   Sulfoquinovosyldiacylglycerol (1-(11Z)-octadecenoyl,2-hexadecanoyl, 18:1(11Z)/16:0) [chloroplast] => Sulfoquinovosyldiacylglycerol (1-(11Z)-octadecenoyl,2-hexadecanoyl, 18:1(11Z)/16:0) [cytosol]

142. Sulfolipid transport (18:1(11Z)/16:0)
   Sulfoquinovosyldiacylglycerol (1-(11Z)-octadecenoyl,2-hexadecanoyl, 18:1(11Z)/16:0) [cytosol] => Sulfoquinovosyldiacylglycerol (1-(11Z)-octadecenoyl,2-hexadecanoyl, 18:1(11Z)/16:0) [chloroplast]

143. Sulfolipid transport (18:1(9Z)/16:0)
   Sulfoquinovosyldiacylglycerol (1-(9Z)-octadecenoyl,2-hexadecanoyl, 18:1(9Z)/16:0) [chloroplast] => Sulfoquinovosyldiacylglycerol (1-(9Z)-octadecenoyl,2-hexadecanoyl, 18:1(9Z)/16:0) [cytosol]

144. Sulfolipid transport (18:1(9Z)/16:0)
   Sulfoquinovosyldiacylglycerol (1-(9Z)-octadecenoyl,2-hexadecanoyl, 18:1(9Z)/16:0) [cytosol] => Sulfoquinovosyldiacylglycerol (1-(9Z)-octadecenoyl,2-hexadecanoyl, 18:1(9Z)/16:0) [chloroplast]

145. Succinate-fumarate antiport, chloroplast
   Fumarate [chloroplast] + Succinate [cytosol] => Fumarate [cytosol] + Succinate [chloroplast]

146. Succinate-fumarate antiport, chloroplast
   Fumarate [cytosol] + Succinate [chloroplast] => Fumarate [chloroplast] + Succinate [cytosol]

147. Neutral amino acid transporter (thr-L), chloroplast
   Sodium [cytosol] + L-Threonine [cytosol] => Sodium [chloroplast] + L-Threonine [chloroplast]

148. Neutral amino acid transporter (thr-L), chloroplast
   Sodium [chloroplast] + L-Threonine [chloroplast] => Sodium [cytosol] + L-Threonine [cytosol]

149. Amino acid transporter (thr-L), chloroplast
   H+ [cytosol] + L-Threonine [cytosol] => H+ [chloroplast] + L-Threonine [chloroplast]

150. Amino acid transporter (thr-L), chloroplast
   H+ [chloroplast] + L-Threonine [chloroplast] => H+ [cytosol] + L-Threonine [cytosol]

151. Tryptophan permease, chloroplast
   H+ [cytosol] + L-Tryptophan [cytosol] => H+ [chloroplast] + L-Tryptophan [chloroplast]

152. Tryptophan permease, chloroplast
   H+ [chloroplast] + L-Tryptophan [chloroplast] => H+ [cytosol] + L-Tryptophan [cytosol]

153. Tyrosine permease, chloroplast
   H+ [cytosol] + L-Tyrosine [cytosol] => H+ [chloroplast] + L-Tyrosine [chloroplast]

154. Tyrosine permease, chloroplast
   H+ [chloroplast] + L-Tyrosine [chloroplast] => H+ [cytosol] + L-Tyrosine [cytosol]

155. UDP-galactose:UMP antiporter, chloroplast
   UDPgalactose [cytosol] + UMP C9H11N2O9P [chloroplast] => UDPgalactose [chloroplast] + UMP C9H11N2O9P [cytosol]

156. UDP-galactose:UMP antiporter, chloroplast
   UDPgalactose [chloroplast] + UMP C9H11N2O9P [cytosol] => UDPgalactose [cytosol] + UMP C9H11N2O9P [chloroplast]

157. UMP transport via diffusion, chloroplast
   UMP C9H11N2O9P [chloroplast] => UMP C9H11N2O9P [cytosol]

158. UMP transport via diffusion, chloroplast
   UMP C9H11N2O9P [cytosol] => UMP C9H11N2O9P [chloroplast]

159. UDP-glucose antiporter, chloroplast
   UDP C9H11N2O12P2 [chloroplast] + UDPglucose [cytosol] => UDP C9H11N2O12P2 [cytosol] + UDPglucose [chloroplast]

160. UDP transport via diffusion, chloroplast
   UDP C9H11N2O12P2 [cytosol] => UDP C9H11N2O12P2 [chloroplast]

161. UDP transport via diffusion, chloroplast
   UDP C9H11N2O12P2 [chloroplast] => UDP C9H11N2O12P2 [cytosol]

162. UDP-glucose antiporter, chloroplast
   UDP C9H11N2O12P2 [cytosol] + UDPglucose [chloroplast] => UDP C9H11N2O12P2 [chloroplast] + UDPglucose [cytosol]

163. Amino acid transporter (val-L), chloroplast
   H+ [cytosol] + L-Valine [cytosol] => H+ [chloroplast] + L-Valine [chloroplast]

164. Amino acid transporter (val-L), chloroplast
   H+ [chloroplast] + L-Valine [chloroplast] => H+ [cytosol] + L-Valine [cytosol]